Chlorocyclohexane and chlorobenzene degradation - Klebsiella michiganensis HKOPL1
KEGG pathway koy00361
Organism: Klebsiella michiganensis HKOPL1 (Prokaryotes > Bacteria > Enterobacteria > Klebsiella)
The steps and any description are KEGG's general ones. This genome's genes are matched to them by orthology.
Class: Metabolism > Xenobiotics biodegradation and metabolism

Reactions
- 2,5-Dichloro-carboxymethylenebut-2-en-4-olide => 2,5-Dichloro-4-oxohex-2-enedioate. 2,5-Dichloro-carboxymethylenebut-2-en-4-olide + H2O <=> 2,5-Dichloro-4-oxohex-2-enedioate (R06835, EC 3.1.1.45). Catalysed by carboxymethylenebutenolidase: J415_01985.
- cis-2-Chloro-4-carboxymethylenebut-2-en-1,4-olide => 2-Chloromaleylacetate. cis-2-Chloro-4-carboxymethylenebut-2-en-1,4-olide + H2O <=> 2-Chloromaleylacetate (R05511, EC 3.1.1.45). Catalysed by carboxymethylenebutenolidase: J415_01985.
- trans-4-Carboxymethylenebut-2-en-4-olide => 2-Maleylacetate. trans-4-Carboxymethylenebut-2-en-4-olide + H2O <=> 2-Maleylacetate (R06838, EC 3.1.1.45). Catalysed by carboxymethylenebutenolidase: J415_01985.
- cis-4-Carboxymethylenebut-2-en-4-olide => 2-Maleylacetate. cis-4-Carboxymethylenebut-2-en-4-olide + H2O <=> 2-Maleylacetate (R03893, EC 3.1.1.45). Catalysed by carboxymethylenebutenolidase: J415_01985.
- Protoanemonin => cis-Acetylacrylate. Protoanemonin + H2O <=> cis-Acetylacrylate (R05510, EC 3.1.1.45). Catalysed by carboxymethylenebutenolidase: J415_01985.
- 2,3,5-Trichlorodienelactone => 2,3,5-Trichloromaleylacetate. 2,3,5-Trichlorodienelactone + H2O <=> 2,3,5-Trichloromaleylacetate (R09136, EC 3.1.1.45). Catalysed by carboxymethylenebutenolidase: J415_01985.
